Pathway: Fatty acid metabolism - Coccidioides posadasii
KEGG pathway cpw01212
Organism: Coccidioides posadasii (Eukaryotes > Fungi > Ascomycetes > Eurotiomycetes)
Derived from the reference map by orthology, which does not show that the pathway is active here.
Class: Pathway map

Fatty acid biosynthesis, elongation (module M00083, complete in this genome):
1) Acetyl-[acyl-carrier protein] + Malonyl-[acyl-carrier protein] => Acetoacetyl-[acp]. Acetyl-[acyl-carrier protein] + Malonyl-[acyl-carrier protein] <=> Acetoacetyl-[acp] + CO2 + Acyl-carrier protein (R04355, EC 2.3.1.179, 2.3.1.86). Catalysed by fatty acid synthase subunit alpha, fungi type: FAS2 (9695912), D8B26_004683 (9695989), CPC735_061450, CPC735_062220; 3-oxoacyl-[acyl-carrier-protein] synthase II: D8B26_002332 (9691759), CPC735_055140.
2) Acetoacetyl-[acp] => (3R)-3-Hydroxybutanoyl-[acyl-carrier protein]. (3R)-3-Hydroxybutanoyl-[acyl-carrier protein] + NADP+ <=> Acetoacetyl-[acp] + NADPH + H+ (R04533, EC 1.1.1.100, 2.3.1.86). Catalysed by 3-oxoacyl-[acyl-carrier protein] reductase: D8B26_003123 (9694121), D8B26_002775 (9694427), CPC735_006650, CPC735_009750; fatty acid synthase subunit alpha, fungi type: FAS2, D8B26_004683, CPC735_061450, CPC735_062220.
3) (3R)-3-Hydroxybutanoyl-[acyl-carrier protein] => But-2-enoyl-[acyl-carrier protein]. (3R)-3-Hydroxybutanoyl-[acyl-carrier protein] <=> But-2-enoyl-[acyl-carrier protein] + H2O (R04428, EC 2.3.1.86). Catalysed by fatty acid synthase subunit beta, fungi type: FAS1 (9695913), D8B26_004684 (9695990), CPC735_061460, CPC735_062230.
4) But-2-enoyl-[acyl-carrier protein] => Butyryl-[acp]. Butyryl-[acp] + NADP+ <=> But-2-enoyl-[acyl-carrier protein] + NADPH + H+ (R04430, EC 2.3.1.86, 1.3.1.-). Catalysed by fatty acid synthase subunit beta, fungi type: FAS1, D8B26_004684, CPC735_061460, CPC735_062230; mitochondrial enoyl-[acyl-carrier protein] reductase / trans-2-enoyl-CoA reductase: ETR1 (9695903), CPC735_061360.
5) Butyryl-[acp] + Malonyl-[acyl-carrier protein] => 3-Oxohexanoyl-[acp]. Butyryl-[acp] + Malonyl-[acyl-carrier protein] <=> 3-Oxohexanoyl-[acp] + CO2 + Acyl-carrier protein (R04952, EC 2.3.1.179, 2.3.1.86). Catalysed by fatty acid synthase subunit alpha, fungi type: FAS2, D8B26_004683, CPC735_061450, CPC735_062220; 3-oxoacyl-[acyl-carrier-protein] synthase II: D8B26_002332, CPC735_055140.
6) 3-Oxohexanoyl-[acp] => (3R)-3-Hydroxyhexanoyl-[acyl-carrier protein]. (3R)-3-Hydroxyhexanoyl-[acyl-carrier protein] + NADP+ <=> 3-Oxohexanoyl-[acp] + NADPH + H+ (R04953, EC 1.1.1.100, 2.3.1.86). Catalysed by 3-oxoacyl-[acyl-carrier protein] reductase: D8B26_003123, D8B26_002775, CPC735_006650, CPC735_009750; fatty acid synthase subunit alpha, fungi type: FAS2, D8B26_004683, CPC735_061450, CPC735_062220.
7) (3R)-3-Hydroxyhexanoyl-[acyl-carrier protein] => trans-Hex-2-enoyl-[acp]. (3R)-3-Hydroxyhexanoyl-[acyl-carrier protein] <=> trans-Hex-2-enoyl-[acp] + H2O (R04954, EC 2.3.1.86). Catalysed by fatty acid synthase subunit beta, fungi type: FAS1, D8B26_004684, CPC735_061460, CPC735_062230.
8) trans-Hex-2-enoyl-[acp] => Hexanoyl-[acp]. Hexanoyl-[acp] + NADP+ <=> trans-Hex-2-enoyl-[acp] + NADPH + H+ (R04956, EC 2.3.1.86, 1.3.1.-). Catalysed by fatty acid synthase subunit beta, fungi type: FAS1, D8B26_004684, CPC735_061460, CPC735_062230; mitochondrial enoyl-[acyl-carrier protein] reductase / trans-2-enoyl-CoA reductase: ETR1, CPC735_061360.
9) Hexanoyl-[acp] + Malonyl-[acyl-carrier protein] => 3-Oxooctanoyl-[acp]. Hexanoyl-[acp] + Malonyl-[acyl-carrier protein] <=> 3-Oxooctanoyl-[acp] + CO2 + Acyl-carrier protein (R04957, EC 2.3.1.179, 2.3.1.86). Catalysed by fatty acid synthase subunit alpha, fungi type: FAS2, D8B26_004683, CPC735_061450, CPC735_062220; 3-oxoacyl-[acyl-carrier-protein] synthase II: D8B26_002332, CPC735_055140.
10) 3-Oxooctanoyl-[acp] => (3R)-3-Hydroxyoctanoyl-[acyl-carrier protein]. (3R)-3-Hydroxyoctanoyl-[acyl-carrier protein] + NADP+ <=> 3-Oxooctanoyl-[acp] + NADPH + H+ (R04536, EC 1.1.1.100, 2.3.1.86). Catalysed by 3-oxoacyl-[acyl-carrier protein] reductase: D8B26_003123, D8B26_002775, CPC735_006650, CPC735_009750; fatty acid synthase subunit alpha, fungi type: FAS2, D8B26_004683, CPC735_061450, CPC735_062220.
11) (3R)-3-Hydroxyoctanoyl-[acyl-carrier protein] => trans-Oct-2-enoyl-[acp]. (3R)-3-Hydroxyoctanoyl-[acyl-carrier protein] <=> trans-Oct-2-enoyl-[acp] + H2O (R04537, EC 2.3.1.86). Catalysed by fatty acid synthase subunit beta, fungi type: FAS1, D8B26_004684, CPC735_061460, CPC735_062230.
12) trans-Oct-2-enoyl-[acp] => Octanoyl-[acp]. Octanoyl-[acp] + NADP+ <=> trans-Oct-2-enoyl-[acp] + NADPH + H+ (R04959, EC 2.3.1.86, 1.3.1.-). Catalysed by fatty acid synthase subunit beta, fungi type: FAS1, D8B26_004684, CPC735_061460, CPC735_062230; mitochondrial enoyl-[acyl-carrier protein] reductase / trans-2-enoyl-CoA reductase: ETR1, CPC735_061360.
13) Octanoyl-[acp] + Malonyl-[acyl-carrier protein] => 3-Oxodecanoyl-[acp]. Octanoyl-[acp] + Malonyl-[acyl-carrier protein] <=> 3-Oxodecanoyl-[acp] + CO2 + Acyl-carrier protein (R04960, EC 2.3.1.179, 2.3.1.86). Catalysed by fatty acid synthase subunit alpha, fungi type: FAS2, D8B26_004683, CPC735_061450, CPC735_062220; 3-oxoacyl-[acyl-carrier-protein] synthase II: D8B26_002332, CPC735_055140.
14) 3-Oxodecanoyl-[acp] => (3R)-3-Hydroxydecanoyl-[acyl-carrier protein]. (3R)-3-Hydroxydecanoyl-[acyl-carrier protein] + NADP+ <=> 3-Oxodecanoyl-[acp] + NADPH (R04534, EC 1.1.1.100, 2.3.1.86). Catalysed by 3-oxoacyl-[acyl-carrier protein] reductase: D8B26_003123, D8B26_002775, CPC735_006650, CPC735_009750; fatty acid synthase subunit alpha, fungi type: FAS2, D8B26_004683, CPC735_061450, CPC735_062220.
15) (3R)-3-Hydroxydecanoyl-[acyl-carrier protein] => trans-Dec-2-enoyl-[acp]. (3R)-3-Hydroxydecanoyl-[acyl-carrier protein] <=> trans-Dec-2-enoyl-[acp] + H2O (R04535, EC 2.3.1.86). Catalysed by fatty acid synthase subunit beta, fungi type: FAS1, D8B26_004684, CPC735_061460, CPC735_062230.
16) trans-Dec-2-enoyl-[acp] => Decanoyl-[acp]. Decanoyl-[acp] + NADP+ <=> trans-Dec-2-enoyl-[acp] + NADPH + H+ (R04962, EC 2.3.1.86, 1.3.1.-). Catalysed by fatty acid synthase subunit beta, fungi type: FAS1, D8B26_004684, CPC735_061460, CPC735_062230; mitochondrial enoyl-[acyl-carrier protein] reductase / trans-2-enoyl-CoA reductase: ETR1, CPC735_061360.
17) Decanoyl-[acp] + Malonyl-[acyl-carrier protein] => 3-Oxododecanoyl-[acp]. Decanoyl-[acp] + Malonyl-[acyl-carrier protein] <=> 3-Oxododecanoyl-[acp] + CO2 + Acyl-carrier protein (R04963, EC 2.3.1.179, 2.3.1.86). Catalysed by fatty acid synthase subunit alpha, fungi type: FAS2, D8B26_004683, CPC735_061450, CPC735_062220; 3-oxoacyl-[acyl-carrier-protein] synthase II: D8B26_002332, CPC735_055140.
18) 3-Oxododecanoyl-[acp] => (3R)-3-Hydroxydodecanoyl-[acyl-carrier protein]. (3R)-3-Hydroxydodecanoyl-[acyl-carrier protein] + NADP+ <=> 3-Oxododecanoyl-[acp] + NADPH + H+ (R04964, EC 1.1.1.100, 2.3.1.86). Catalysed by 3-oxoacyl-[acyl-carrier protein] reductase: D8B26_003123, D8B26_002775, CPC735_006650, CPC735_009750; fatty acid synthase subunit alpha, fungi type: FAS2, D8B26_004683, CPC735_061450, CPC735_062220.
19) (3R)-3-Hydroxydodecanoyl-[acyl-carrier protein] => trans-Dodec-2-enoyl-[acp]. (3R)-3-Hydroxydodecanoyl-[acyl-carrier protein] <=> trans-Dodec-2-enoyl-[acp] + H2O (R04965, EC 2.3.1.86). Catalysed by fatty acid synthase subunit beta, fungi type: FAS1, D8B26_004684, CPC735_061460, CPC735_062230.
20) trans-Dodec-2-enoyl-[acp] => Dodecanoyl-[acyl-carrier protein]. Dodecanoyl-[acyl-carrier protein] + NADP+ <=> trans-Dodec-2-enoyl-[acp] + NADPH + H+ (R04725, EC 2.3.1.86, 1.3.1.-). Catalysed by fatty acid synthase subunit beta, fungi type: FAS1, D8B26_004684, CPC735_061460, CPC735_062230; mitochondrial enoyl-[acyl-carrier protein] reductase / trans-2-enoyl-CoA reductase: ETR1, CPC735_061360.
21) Dodecanoyl-[acyl-carrier protein] + Malonyl-[acyl-carrier protein] => 3-Oxotetradecanoyl-[acp]. Dodecanoyl-[acyl-carrier protein] + Malonyl-[acyl-carrier protein] <=> 3-Oxotetradecanoyl-[acp] + CO2 + Acyl-carrier protein (R04726, EC 2.3.1.179, 2.3.1.86). Catalysed by fatty acid synthase subunit alpha, fungi type: FAS2, D8B26_004683, CPC735_061450, CPC735_062220; 3-oxoacyl-[acyl-carrier-protein] synthase II: D8B26_002332, CPC735_055140.
22) 3-Oxotetradecanoyl-[acp] => (3R)-3-Hydroxytetradecanoyl-[acyl-carrier protein]. (3R)-3-Hydroxytetradecanoyl-[acyl-carrier protein] + NADP+ <=> 3-Oxotetradecanoyl-[acp] + NADPH + H+ (R04566, EC 1.1.1.100, 2.3.1.86). Catalysed by 3-oxoacyl-[acyl-carrier protein] reductase: D8B26_003123, D8B26_002775, CPC735_006650, CPC735_009750; fatty acid synthase subunit alpha, fungi type: FAS2, D8B26_004683, CPC735_061450, CPC735_062220.
23) (3R)-3-Hydroxytetradecanoyl-[acyl-carrier protein] => trans-Tetradec-2-enoyl-[acp]. (3R)-3-Hydroxytetradecanoyl-[acyl-carrier protein] <=> trans-Tetradec-2-enoyl-[acp] + H2O (R04568, EC 2.3.1.86). Catalysed by fatty acid synthase subunit beta, fungi type: FAS1, D8B26_004684, CPC735_061460, CPC735_062230.
24) trans-Tetradec-2-enoyl-[acp] => Tetradecanoyl-[acp]. Tetradecanoyl-[acp] + NADP+ <=> trans-Tetradec-2-enoyl-[acp] + NADPH + H+ (R04967, EC 2.3.1.86, 1.3.1.-). Catalysed by fatty acid synthase subunit beta, fungi type: FAS1, D8B26_004684, CPC735_061460, CPC735_062230; mitochondrial enoyl-[acyl-carrier protein] reductase / trans-2-enoyl-CoA reductase: ETR1, CPC735_061360.
25) Tetradecanoyl-[acp] + Malonyl-[acyl-carrier protein] => 3-Oxohexadecanoyl-[acp]. Tetradecanoyl-[acp] + Malonyl-[acyl-carrier protein] <=> 3-Oxohexadecanoyl-[acp] + CO2 + Acyl-carrier protein (R04968, EC 2.3.1.179, 2.3.1.86). Catalysed by fatty acid synthase subunit alpha, fungi type: FAS2, D8B26_004683, CPC735_061450, CPC735_062220; 3-oxoacyl-[acyl-carrier-protein] synthase II: D8B26_002332, CPC735_055140.
26) 3-Oxohexadecanoyl-[acp] => (3R)-3-Hydroxypalmitoyl-[acyl-carrier protein]. (3R)-3-Hydroxypalmitoyl-[acyl-carrier protein] + NADP+ <=> 3-Oxohexadecanoyl-[acp] + NADPH + H+ (R04543, EC 1.1.1.100, 2.3.1.86). Catalysed by 3-oxoacyl-[acyl-carrier protein] reductase: D8B26_003123, D8B26_002775, CPC735_006650, CPC735_009750; fatty acid synthase subunit alpha, fungi type: FAS2, D8B26_004683, CPC735_061450, CPC735_062220.
27) (3R)-3-Hydroxypalmitoyl-[acyl-carrier protein] => trans-Hexadec-2-enoyl-[acp]. (3R)-3-Hydroxypalmitoyl-[acyl-carrier protein] <=> trans-Hexadec-2-enoyl-[acp] + H2O (R04544, EC 2.3.1.86). Catalysed by fatty acid synthase subunit beta, fungi type: FAS1, D8B26_004684, CPC735_061460, CPC735_062230.
28) trans-Hexadec-2-enoyl-[acp] => Hexadecanoyl-[acp]. Hexadecanoyl-[acp] + NADP+ <=> trans-Hexadec-2-enoyl-[acp] + NADPH + H+ (R04970, EC 2.3.1.86, 1.3.1.-). Catalysed by fatty acid synthase subunit beta, fungi type: FAS1, D8B26_004684, CPC735_061460, CPC735_062230; mitochondrial enoyl-[acyl-carrier protein] reductase / trans-2-enoyl-CoA reductase: ETR1, CPC735_061360.

Fatty acid biosynthesis, initiation (module M00082, complete in this genome):
1) Acetyl-CoA => Malonyl-CoA. ATP + Acetyl-CoA + HCO3- <=> ADP + Orthophosphate + Malonyl-CoA (R00742, EC 6.4.1.2). Catalysed by acetyl-CoA carboxylase / biotin carboxylase 1: ACC1 (9691727), CPC735_054820.
2) Malonyl-CoA => Malonyl-[acyl-carrier protein]. Malonyl-CoA + Acyl-carrier protein <=> CoA + Malonyl-[acyl-carrier protein] (R01626, EC 2.3.1.86). Catalysed by fatty acid synthase subunit beta, fungi type: FAS1, D8B26_004684, CPC735_061460, CPC735_062230.
3) From the substrate of step 1: Acetyl-CoA => Acetyl-[acyl-carrier protein]. Acetyl-CoA + Acyl-carrier protein <=> CoA + Acetyl-[acyl-carrier protein] (R01624, EC 2.3.1.86). Catalysed by fatty acid synthase subunit beta, fungi type: FAS1, D8B26_004684, CPC735_061460, CPC735_062230.
4) Acetyl-[acyl-carrier protein] + Malonyl-[acyl-carrier protein] => Acetoacetyl-[acp]. Reaction R04355 (FAS2, D8B26_004683, CPC735_061450, CPC735_062220, D8B26_002332, CPC735_055140), as in step 1 of module M00083.

beta-Oxidation (module M00087, partly present):
1) Palmitoyl-CoA => trans-Hexadec-2-enoyl-CoA. Palmitoyl-CoA + FAD <=> trans-Hexadec-2-enoyl-CoA + FADH2 (R01279, EC 1.3.3.6, 1.3.8.7). Catalysed by acyl-CoA oxidase: D8B26_001348 (9690878), D8B26_001350 (9690879), POX1 (9695738), CPC735_034340, CPC735_046330, CPC735_046340; acyl-CoA dehydrogenase: D8B26_005824 (9694909), D8B26_000627 (9696541), CPC735_026050, CPC735_036070.
2) trans-Hexadec-2-enoyl-CoA <=> (S)-3-Hydroxyhexadecanoyl-CoA. (S)-3-Hydroxyhexadecanoyl-CoA <=> trans-Hexadec-2-enoyl-CoA + H2O (R04738, EC 4.2.1.17). Catalysed by enoyl-CoA hydratase: D8B26_003707 (9697352), CPC735_073950.
3) (S)-3-Hydroxyhexadecanoyl-CoA <=> 3-Oxopalmitoyl-CoA. Reaction R04737. No gene is listed for this step.
4) 3-Oxopalmitoyl-CoA <=> Tetradecanoyl-CoA + Acetyl-CoA. Tetradecanoyl-CoA + Acetyl-CoA <=> CoA + 3-Oxopalmitoyl-CoA (R03991, EC 2.3.1.16). Catalysed by acetyl-CoA acyltransferase 1: POT1 (9691166), D8B26_005955 (9695567), D8B26_003758 (9697304), CPC735_032630, CPC735_049210, CPC735_073470.
5) Tetradecanoyl-CoA => trans-Tetradec-2-enoyl-CoA. Tetradecanoyl-CoA + FAD <=> trans-Tetradec-2-enoyl-CoA + FADH2 (R03990, EC 1.3.3.6, 1.3.8.7). Catalysed by acyl-CoA oxidase: D8B26_001348, D8B26_001350, POX1, CPC735_034340, CPC735_046330, CPC735_046340; acyl-CoA dehydrogenase: D8B26_005824, D8B26_000627, CPC735_026050, CPC735_036070.
6) trans-Tetradec-2-enoyl-CoA <=> (S)-3-Hydroxytetradecanoyl-CoA. (S)-3-Hydroxytetradecanoyl-CoA <=> trans-Tetradec-2-enoyl-CoA + H2O (R04740, EC 4.2.1.17). Catalysed by enoyl-CoA hydratase: D8B26_003707, CPC735_073950.
7) (S)-3-Hydroxytetradecanoyl-CoA <=> 3-Oxotetradecanoyl-CoA. Reaction R04739. No gene is listed for this step.
8) 3-Oxotetradecanoyl-CoA <=> Lauroyl-CoA + Acetyl-CoA. Lauroyl-CoA + Acetyl-CoA <=> CoA + 3-Oxotetradecanoyl-CoA (R03858, EC 2.3.1.16). Catalysed by acetyl-CoA acyltransferase 1: POT1, D8B26_005955, D8B26_003758, CPC735_032630, CPC735_049210, CPC735_073470.
9) Lauroyl-CoA => 2-trans-Dodecenoyl-CoA. Lauroyl-CoA + FAD <=> 2-trans-Dodecenoyl-CoA + FADH2 (R03857, EC 1.3.3.6, 1.3.8.7). Catalysed by acyl-CoA oxidase: D8B26_001348, D8B26_001350, POX1, CPC735_034340, CPC735_046330, CPC735_046340; acyl-CoA dehydrogenase: D8B26_005824, D8B26_000627, CPC735_026050, CPC735_036070.
10) 2-trans-Dodecenoyl-CoA <=> (S)-3-Hydroxydodecanoyl-CoA. (S)-3-Hydroxydodecanoyl-CoA <=> 2-trans-Dodecenoyl-CoA + H2O (R04170, EC 4.2.1.17). Catalysed by enoyl-CoA hydratase: D8B26_003707, CPC735_073950.
11) (S)-3-Hydroxydodecanoyl-CoA <=> 3-Oxododecanoyl-CoA. Reaction R04741. No gene is listed for this step.
12) 3-Oxododecanoyl-CoA <=> Decanoyl-CoA + Acetyl-CoA. Decanoyl-CoA + Acetyl-CoA <=> CoA + 3-Oxododecanoyl-CoA (R04742, EC 2.3.1.16). Catalysed by acetyl-CoA acyltransferase 1: POT1, D8B26_005955, D8B26_003758, CPC735_032630, CPC735_049210, CPC735_073470.
13) Decanoyl-CoA => trans-Dec-2-enoyl-CoA. Decanoyl-CoA + FAD <=> trans-Dec-2-enoyl-CoA + FADH2 (R04754, EC 1.3.3.6, 1.3.8.7). Catalysed by acyl-CoA oxidase: D8B26_001348, D8B26_001350, POX1, CPC735_034340, CPC735_046330, CPC735_046340; acyl-CoA dehydrogenase: D8B26_005824, D8B26_000627, CPC735_026050, CPC735_036070.
14) trans-Dec-2-enoyl-CoA <=> (S)-Hydroxydecanoyl-CoA. (S)-Hydroxydecanoyl-CoA <=> trans-Dec-2-enoyl-CoA + H2O (R04744, EC 4.2.1.17). Catalysed by enoyl-CoA hydratase: D8B26_003707, CPC735_073950.
15) (S)-Hydroxydecanoyl-CoA <=> 3-Oxodecanoyl-CoA. Reaction R04743. No gene is listed for this step.
16) 3-Oxodecanoyl-CoA <=> Octanoyl-CoA + Acetyl-CoA. Octanoyl-CoA + Acetyl-CoA <=> CoA + 3-Oxodecanoyl-CoA (R03778, EC 2.3.1.16). Catalysed by acetyl-CoA acyltransferase 1: POT1, D8B26_005955, D8B26_003758, CPC735_032630, CPC735_049210, CPC735_073470.
17) Octanoyl-CoA => trans-Oct-2-enoyl-CoA. Octanoyl-CoA + FAD <=> trans-Oct-2-enoyl-CoA + FADH2 (R03777, EC 1.3.3.6, 1.3.8.7). Catalysed by acyl-CoA oxidase: D8B26_001348, D8B26_001350, POX1, CPC735_034340, CPC735_046330, CPC735_046340; acyl-CoA dehydrogenase: D8B26_005824, D8B26_000627, CPC735_026050, CPC735_036070.
18) trans-Oct-2-enoyl-CoA <=> (S)-3-Hydroxyoctanoyl-CoA. (S)-3-Hydroxyoctanoyl-CoA <=> trans-Oct-2-enoyl-CoA + H2O (R04746, EC 4.2.1.17). Catalysed by enoyl-CoA hydratase: D8B26_003707, CPC735_073950.
19) (S)-3-Hydroxyoctanoyl-CoA <=> 3-Oxooctanoyl-CoA. Reaction R04745. No gene is listed for this step.
20) 3-Oxooctanoyl-CoA <=> Hexanoyl-CoA + Acetyl-CoA. Hexanoyl-CoA + Acetyl-CoA <=> CoA + 3-Oxooctanoyl-CoA (R04747, EC 2.3.1.16). Catalysed by acetyl-CoA acyltransferase 1: POT1, D8B26_005955, D8B26_003758, CPC735_032630, CPC735_049210, CPC735_073470.
21) Hexanoyl-CoA => trans-Hex-2-enoyl-CoA. Hexanoyl-CoA + FAD <=> trans-Hex-2-enoyl-CoA + FADH2 (R04751, EC 1.3.3.6, 1.3.8.5, 1.3.8.7). Catalysed by acyl-CoA oxidase: D8B26_001348, D8B26_001350, POX1, CPC735_034340, CPC735_046330, CPC735_046340; acyl-CoA dehydrogenase: D8B26_005824, D8B26_000627, CPC735_026050, CPC735_036070; short-chain 2-methylacyl-CoA dehydrogenase: D8B26_002845 (9694367), CPC735_009150.
22) trans-Hex-2-enoyl-CoA <=> (S)-Hydroxyhexanoyl-CoA. (S)-Hydroxyhexanoyl-CoA <=> trans-Hex-2-enoyl-CoA + H2O (R04749, EC 4.2.1.17). Catalysed by enoyl-CoA hydratase: D8B26_003707, CPC735_073950.
23) (S)-Hydroxyhexanoyl-CoA <=> 3-Oxohexanoyl-CoA. Reaction R04748. No gene is listed for this step.
24) 3-Oxohexanoyl-CoA <=> Butanoyl-CoA + Acetyl-CoA. Acetyl-CoA + Butanoyl-CoA <=> CoA + 3-Oxohexanoyl-CoA (R01177, EC 2.3.1.16, 2.3.1.9). Catalysed by acetyl-CoA C-acetyltransferase: ERG10 (9696294), D8B26_000603 (9696518), CPC735_035840, CPC735_039190; acetyl-CoA acyltransferase 1: POT1, D8B26_005955, D8B26_003758, CPC735_032630, CPC735_049210, CPC735_073470.
25) Butanoyl-CoA <=> Crotonoyl-CoA. Butanoyl-CoA + FAD <=> FADH2 + Crotonoyl-CoA (R01175, EC 1.3.3.6, 1.3.8.7). Catalysed by acyl-CoA oxidase: D8B26_001348, D8B26_001350, POX1, CPC735_034340, CPC735_046330, CPC735_046340; acyl-CoA dehydrogenase: D8B26_005824, D8B26_000627, CPC735_026050, CPC735_036070; short-chain 2-methylacyl-CoA dehydrogenase: D8B26_002845, CPC735_009150.
26) Crotonoyl-CoA <=> (S)-3-Hydroxybutanoyl-CoA. (S)-3-Hydroxybutanoyl-CoA <=> Crotonoyl-CoA + H2O (R03026, EC 4.2.1.17). Catalysed by enoyl-CoA hydratase: D8B26_003707, CPC735_073950.
27) (S)-3-Hydroxybutanoyl-CoA <=> Acetoacetyl-CoA. Reaction R01975. No gene is listed for this step.
28) Acetoacetyl-CoA <=> Acetyl-CoA. 2 Acetyl-CoA <=> CoA + Acetoacetyl-CoA (R00238, EC 2.3.1.16, 2.3.1.9). Catalysed by acetyl-CoA C-acetyltransferase: ERG10, D8B26_000603, CPC735_035840, CPC735_039190; acetyl-CoA acyltransferase 1: POT1, D8B26_005955, D8B26_003758, CPC735_032630, CPC735_049210, CPC735_073470.

beta-Oxidation, peroxisome, VLCFA (module M00861, partly present):
1) (6Z,9Z,12Z,15Z,18Z,21Z)-Tetracosahexaenoyl-CoA => (2E,6Z,9Z,12Z,15Z,18Z,21Z)-Tetracosaheptaenoyl-CoA. (6Z,9Z,12Z,15Z,18Z,21Z)-Tetracosahexaenoyl-CoA + Oxygen <=> (2E,6Z,9Z,12Z,15Z,18Z,21Z)-Tetracosaheptaenoyl-CoA + Hydrogen peroxide (R07934, EC 1.3.3.6). Catalysed by acyl-CoA oxidase: D8B26_001348, D8B26_001350, POX1, CPC735_034340, CPC735_046330, CPC735_046340.
2) (2E,6Z,9Z,12Z,15Z,18Z,21Z)-Tetracosaheptaenoyl-CoA => (3R,6Z,9Z,12Z,15Z,18Z,21Z)-3-Hydroxytetracosahexaenoyl-CoA. Reaction R07935. No gene is listed for this step.
3) (3R,6Z,9Z,12Z,15Z,18Z,21Z)-3-Hydroxytetracosahexaenoyl-CoA => (6Z,9Z,12Z,15Z,18Z,21Z)-3-Oxotetracosahexaenoyl-CoA. Reaction R07936. No gene is listed for this step.
4) (6Z,9Z,12Z,15Z,18Z,21Z)-3-Oxotetracosahexaenoyl-CoA => (4Z,7Z,10Z,13Z,16Z,19Z)-Docosahexaenoyl-CoA. (4Z,7Z,10Z,13Z,16Z,19Z)-Docosahexaenoyl-CoA + Acetyl-CoA <=> CoA + (6Z,9Z,12Z,15Z,18Z,21Z)-3-Oxotetracosahexaenoyl-CoA (R07937, EC 2.3.1.16, 2.3.1.176). Catalysed by acetyl-CoA acyltransferase 1: POT1, D8B26_005955, D8B26_003758, CPC735_032630, CPC735_049210, CPC735_073470; sterol carrier protein 2: D8B26_003596 (9693706), D8B26_002518 (9697421), CPC735_000370, CPC735_002460.
5) New starting compound: (6Z,9Z,12Z,15Z,18Z)-Tetracosapentaenoyl-CoA => (2E,6Z,9Z,12Z,15Z,18Z)-Tetracosahexaenoyl-CoA. (6Z,9Z,12Z,15Z,18Z)-Tetracosapentaenoyl-CoA + Oxygen <=> (2E,6Z,9Z,12Z,15Z,18Z)-Tetracosahexaenoyl-CoA + Hydrogen peroxide (R07950, EC 1.3.3.6). Catalysed by acyl-CoA oxidase: D8B26_001348, D8B26_001350, POX1, CPC735_034340, CPC735_046330, CPC735_046340.
6) (2E,6Z,9Z,12Z,15Z,18Z)-Tetracosahexaenoyl-CoA => (3R,6Z,9Z,12Z,15Z,18Z)-3-Hydroxytetracosapentaenoyl-CoA. Reaction R07951. No gene is listed for this step.
7) (3R,6Z,9Z,12Z,15Z,18Z)-3-Hydroxytetracosapentaenoyl-CoA => (6Z,9Z,12Z,15Z,18Z)-3-Oxotetracosapentaenoyl-CoA. Reaction R07952. No gene is listed for this step.
8) (6Z,9Z,12Z,15Z,18Z)-3-Oxotetracosapentaenoyl-CoA => (4Z,7Z,10Z,13Z,16Z)-Docosapentaenoyl-CoA. (4Z,7Z,10Z,13Z,16Z)-Docosapentaenoyl-CoA + Acetyl-CoA <=> CoA + (6Z,9Z,12Z,15Z,18Z)-3-Oxotetracosapentaenoyl-CoA (R07953, EC 2.3.1.16, 2.3.1.176). Catalysed by acetyl-CoA acyltransferase 1: POT1, D8B26_005955, D8B26_003758, CPC735_032630, CPC735_049210, CPC735_073470; sterol carrier protein 2: D8B26_003596, D8B26_002518, CPC735_000370, CPC735_002460.

Further reactions:
  trans-Hex-2-enoyl-CoA => Hexanoyl-CoA. trans-Hex-2-enoyl-CoA + NADPH + H+ <=> Hexanoyl-CoA + NADP+ (R06985, EC 1.3.1.38). Catalysed by mitochondrial enoyl-[acyl-carrier protein] reductase / trans-2-enoyl-CoA reductase: ETR1, CPC735_061360.
  trans-Oct-2-enoyl-CoA => Octanoyl-CoA. Octanoyl-CoA + NADP+ <=> trans-Oct-2-enoyl-CoA + NADPH + H+ (R03776, EC 1.3.1.38). Catalysed by mitochondrial enoyl-[acyl-carrier protein] reductase / trans-2-enoyl-CoA reductase: ETR1, CPC735_061360.
  trans-Dec-2-enoyl-CoA => Decanoyl-CoA. Decanoyl-CoA + NADP+ <=> trans-Dec-2-enoyl-CoA + NADPH + H+ (R04753, EC 1.3.1.38). Catalysed by mitochondrial enoyl-[acyl-carrier protein] reductase / trans-2-enoyl-CoA reductase: ETR1, CPC735_061360.
  2-trans-Dodecenoyl-CoA => Lauroyl-CoA. Lauroyl-CoA + NADP+ <=> 2-trans-Dodecenoyl-CoA + NADPH + H+ (R03856, EC 1.3.1.38). Catalysed by mitochondrial enoyl-[acyl-carrier protein] reductase / trans-2-enoyl-CoA reductase: ETR1, CPC735_061360.
  trans-Tetradec-2-enoyl-CoA => Tetradecanoyl-CoA. Tetradecanoyl-CoA + NADP+ <=> trans-Tetradec-2-enoyl-CoA + NADPH + H+ (R03989, EC 1.3.1.38). Catalysed by mitochondrial enoyl-[acyl-carrier protein] reductase / trans-2-enoyl-CoA reductase: ETR1, CPC735_061360.
  trans-Hexadec-2-enoyl-CoA => Palmitoyl-CoA. Palmitoyl-CoA + NADP+ <=> trans-Hexadec-2-enoyl-CoA + NADPH + H+ (R01278, EC 1.3.1.38). Catalysed by mitochondrial enoyl-[acyl-carrier protein] reductase / trans-2-enoyl-CoA reductase: ETR1, CPC735_061360.
  Hexadecanoic acid => Palmitoyl-CoA. ATP + Hexadecanoic acid + CoA <=> AMP + Palmitoyl-CoA + Diphosphate (R01280, EC 6.2.1.3). Catalysed by long-chain-fatty-acid---CoA ligase: FAA4 (9693369), D8B26_006435 (9695133), CPC735_028290, CPC735_041850.
  Hexadecanoyl-[acp] => 3-Oxostearoyl-[acp]. Hexadecanoyl-[acp] + Malonyl-[acyl-carrier protein] <=> 3-Oxostearoyl-[acp] + Acyl-carrier protein + CO2 (R07762, EC 2.3.1.179, 2.3.1.199). Catalysed by 3-oxoacyl-[acyl-carrier-protein] synthase II: D8B26_002332, CPC735_055140; fatty acid elongase 2: D8B26_006281 (9695269), CPC735_029650.
  3-Oxostearoyl-[acp] => (3R)-3-Hydroxyoctadecanoyl-[acyl-carrier protein]. 3-Oxostearoyl-[acp] + NADPH + H+ <=> (3R)-3-Hydroxyoctadecanoyl-[acyl-carrier protein] + NADP+ (R07763, EC 1.1.1.100). Catalysed by 3-oxoacyl-[acyl-carrier protein] reductase: D8B26_003123, D8B26_002775, CPC735_006650, CPC735_009750.
  Hexadecanoyl-[acp] => Palmitoyl-CoA. Hexadecanoyl-[acp] + CoA <=> Palmitoyl-CoA + Acyl-carrier protein (R10700, EC 2.3.1.86). Catalysed by fatty acid synthase subunit beta, fungi type: FAS1, D8B26_004684, CPC735_061460, CPC735_062230.
  Palmitoyl-CoA => Hexadecanoic acid. Palmitoyl-CoA + H2O <=> CoA + Hexadecanoic acid (R01274, EC 3.1.2.22). Catalysed by palmitoyl-protein thioesterase: D8B26_004981 (9692277), CPC735_060320.
  Palmitoyl-CoA => 3-Oxostearoyl-CoA. Malonyl-CoA + Palmitoyl-CoA <=> 3-Oxostearoyl-CoA + CoA + CO2 (R07758, EC 2.3.1.199). Catalysed by fatty acid elongase 2: D8B26_006281, CPC735_029650.
  3-Oxostearoyl-CoA => 3-Hydroxyoctadecanoyl-CoA. 3-Oxostearoyl-CoA + NADPH + H+ <=> 3-Hydroxyoctadecanoyl-CoA + NADP+ (R07759, EC 1.1.1.330). Catalysed by 17beta-estradiol 17-dehydrogenase / very-long-chain 3-oxoacyl-CoA reductase: D8B26_004484 (9690522), D8B26_008122 (9697035), CPC735_022060, CPC735_070780.
  3-Hydroxyoctadecanoyl-CoA => (2E)-Octadecenoyl-CoA. 3-Hydroxyoctadecanoyl-CoA <=> (2E)-Octadecenoyl-CoA + H2O (R07760, EC 4.2.1.134). Catalysed by very-long-chain (3R)-3-hydroxyacyl-CoA dehydratase: D8B26_007477 (9692522), CPC735_015040.
  (2E)-Octadecenoyl-CoA => Stearoyl-CoA. (2E)-Octadecenoyl-CoA + NADPH + H+ <=> Stearoyl-CoA + NADP+ (R07761, EC 1.3.1.93). Catalysed by very-long-chain enoyl-CoA reductase: TSC13 (9691208), CPC735_049630.
  Links Stearoyl-CoA and Oleoyl-CoA. Stearoyl-CoA + 2 Ferrocytochrome b5 + Oxygen + 2 H+ <=> Oleoyl-CoA + 2 Ferricytochrome b5 + 2 H2O (R02222, EC 1.14.19.1). Catalysed by stearoyl-CoA desaturase (Delta-9 desaturase): OLE1 (9690498), CPC735_021820.
  Links Oleoyl-CoA and Linoleoyl-CoA. Oleoyl-CoA + 2 Ferrocytochrome b5 + Oxygen + 2 H+ <=> Linoleoyl-CoA + 2 Ferricytochrome b5 + 2 H2O (R11043, EC 1.14.19.6). Catalysed by omega-6 fatty acid desaturase / acyl-lipid omega-6 desaturase (Delta-12 desaturase): FAH12 (9695575), CPC735_032710.
  Malonate => Malonyl-CoA. ATP + Malonate + CoA <=> AMP + Diphosphate + Malonyl-CoA (R12300, EC 6.2.1.76, 6.2.1.-). Catalysed by malonyl-CoA/methylmalonyl-CoA synthetase: D8B26_004409 (9690713), D8B26_005704 (9694804), CPC735_021270, CPC735_025000.

Modules complete in this genome:
  beta-Oxidation, acyl-CoA synthesis (M00086)
  Fatty acid elongation in endoplasmic reticulum (M00415)
  Fatty acid biosynthesis, initiation (M00082)
  Fatty acid biosynthesis, elongation (M00083)
